A KEGG organism pathway
Organism: Acinetobacter baumannii ZW85-1 (Prokaryotes > Bacteria > other Gammaproteobacteria > Acinetobacter)
Derived from the reference map by orthology, which does not show that the pathway is active here.

Reaction sequence 1
(1) Acetyl-CoA <=> Acetyl phosphate. Acetyl-CoA + Orthophosphate <=> CoA + Acetyl phosphate (R00230, EC 2.3.1.8). Catalysed by phosphate acetyltransferase: P795_14880.
(2) Acetyl phosphate <=> Acetate. ATP + Acetate <=> ADP + Acetyl phosphate (R00315, EC 2.7.2.1). Catalysed by acetate kinase: P795_14875.

Further reactions
- Taurine => 5-L-Glutamyl-taurine. (5-L-Glutamyl)-peptide + Taurine <=> Peptide + 5-L-Glutamyl-taurine (R01687, EC 2.3.2.2). Catalysed by gamma-glutamyltranspeptidase / glutathione hydrolase: P795_13210.
- Taurine => Aminoacetaldehyde + Sulfite. Taurine + 2-Oxoglutarate + Oxygen <=> Sulfite + Aminoacetaldehyde + Succinate + CO2 (R05320, EC 1.14.11.17). Catalysed by taurine dioxygenase: P795_9985.

Name of this pathway: Taurine and hypotaurine metabolism - Acinetobacter baumannii ZW85-1
KEGG pathway abaz00430
Class: Metabolism > Metabolism of other amino acids

Modules complete in this genome
- Phosphate acetyltransferase-acetate kinase pathway, acetyl-CoA => acetate (M00579)
